Lactobacillus salivarius CECT 5713 (Tjmoutinho/Lactobacillus): Folate biosynthesis
Organism: Ligilactobacillus salivarius CECT 5713
7 reactions and 4 genes.
The model file names no subsystems; reactions are grouped by the subsystem or pathway that their identifiers have in BiGG, VMH, KEGG or MetaCyc, so a group may be only a fragment of its pathway.

reaction | equation | compartment | EC | gene rule | PMID
rxn00302_c: GTP 8,9-hydrolase | H2O + GTP -> Formamidopyrimidine nucleoside triphosphate | cytosol | 3.5.4.16 | 712961_._3_._peg_._654 or 712961_._3_._peg_._655 | -
rxn03419_c: formamidopyrimidine nucleoside triphosphate amidohydrolase | H2O + Formamidopyrimidine nucleoside triphosphate <-> Formate + H+ + 2,5-Diaminopyrimidine nucleoside triphosphate | cytosol | 3.5.4.16 | 712961_._3_._peg_._654 or 712961_._3_._peg_._655 | -
rxn03421_c: 2,5-Diaminopyrimidine nucleoside triphosphate mutase | 2,5-Diaminopyrimidine nucleoside triphosphate <-> 2,5-Diamino-6-(5'-triphosphoryl-3',4'-trihydroxy-2'-oxopentyl)- amino-4-oxopyrimidine | cytosol | 3.5.4.16 | 712961_._3_._peg_._654 or 712961_._3_._peg_._655 | -
rxn03174_c: 2-Amino-4-hydroxy-6-(erythro-1,2,3-trihydroxypropyl) dihydropteridine triphosphate hydrolase | 2,5-Diamino-6-(5'-triphosphoryl-3',4'-trihydroxy-2'-oxopentyl)- amino-4-oxopyrimidine -> H2O + 7,8-Dihydroneopterin 3'-triphosphate | cytosol | 3.5.4.16 | 712961_._3_._peg_._654 or 712961_._3_._peg_._655 | -
rxn03167_c: 2-Amino-4-hydroxy-6-(erythro-1,2,3-trihydroxypropyl) dihydropteridine triphosphate phosphohydrolase (alkaline optimum) | 3 H2O + 7,8-Dihydroneopterin 3'-triphosphate -> 3 Phosphate + 3 H+ + Dihydroneopterin | cytosol | 3.1.3.1 | 712961_._3_._peg_._1068 | -
rxn01603_c: 7,8-dihydropteroate:L-glutamate ligase (ADP-forming) | ATP + L-Glutamate + Dihydropteroate -> ADP + Phosphate + H+ + Dihydrofolate | cytosol | 6.3.2.12, 6.3.2.17 | 712961_._3_._peg_._805 and 712961_._3_._peg_._805 | -
rxn00689_c: Tetrahydrofolate:L-glutamate gamma-ligase (ADP-forming) | ATP + L-Glutamate + Tetrahydrofolate -> ADP + Phosphate + H+ + THF-L-glutamate | cytosol | 6.3.2.17 | 712961_._3_._peg_._805 and 712961_._3_._peg_._805 | -

Genes: 712961_._3_._peg_._654, 712961_._3_._peg_._655, 712961_._3_._peg_._1068, 712961_._3_._peg_._805